One subsystem of GCF_000203855.3_ASM20385v3_genomic (zimmmermann-kogadeeva-group/GEMsembler), a genome-scale metabolic model of an organism or community that the file does not name: 9 reactions and 5 genes.

- 2 Acetyl-CoA <-> CoA + Acetoacetyl-CoA in the cytosol. Acetyl-CoA:acetyl-CoA C-acetyltransferase (EC 2.3.1.16, 2.3.1.9), no gene assigned. KEGG R00238; MetaNetX MNXR95194.
- H2O + Acetyl-CoA + Acetoacetyl-CoA -> H+ + CoA + HMG-CoA in the cytosol. acetyl-CoA:acetoacetyl-CoA C-acetyltransferase (thioester-hydrolysing, carboxymethyl-forming) (EC 2.3.3.10, 4.1.3.5), encoded by NC_004567.2_1866872_1865721. KEGG R01978; MetaNetX MNXR107257.
- 2 H+ + 2 NADPH + HMG-CoA -> 2 NADP + CoA + Mevalonic acid in the cytosol. (R)-Mevalonate:NADP+ oxidoreductase (CoA acylating) (EC 1.1.1.34), encoded by NC_004567.2_401630_402781. KEGG R02082; MetaNetX MNXR107304.
- ATP + Mevalonic acid -> H+ + ADP + 5-phosphomevalonate in the cytosol. ATP:(R)-mevalonate 5-phosphotransferase (EC 2.7.1.36), encoded by NC_004567.2_1574011_1573106. KEGG R02245; MetaNetX MNXR101495.
- H+ + ATP + 5-phosphomevalonate <-> ADP + 5-diphosphomevalonate in the cytosol. ATP:(R)-5-phosphomevalonate phosphotransferase (EC 2.7.4.2), no gene assigned. KEGG R03245; MetaNetX MNXR103043.
- ATP + 5-diphosphomevalonate -> Phosphate + CO2 + ADP + Isopentenyldiphosphate in the cytosol. ATP:(R)-5-diphosphomevalonate carboxy-lyase (adding ATP; isopentenyl-diphosphate-forming) (EC 4.1.1.33), encoded by NC_004567.2_1573050_1572082. KEGG R01121; MetaNetX MNXR97776.
- Isopentenyldiphosphate <-> DMAPP in the cytosol. Isopentenyl-diphosphate delta3-delta2-isomerase (EC 5.3.3.2), encoded by NC_004567.2_1570859_1569909. KEGG R01123; MetaNetX MNXR100796.
- Acetyl-CoA + Butyryl-CoA <-> CoA + 3-Oxohexanoyl-CoA in the cytosol. butanoyl-CoA:acetyl-CoA C-butanoyltransferase (EC 2.3.1.16, 2.3.1.9), no gene assigned. KEGG R01177; MetaNetX MNXR95196.
- Isopentenyl phosphate <-> DMAP in the cytosol. Isopentenyl phosphate isomerase (EC 5.3.3.2), encoded by NC_004567.2_1570859_1569909.

Subsystem: mevalonate pathway I